# Novobiocin biosynthesis - Thermus thermophilus SG0.5JP17-16
KEGG pathway tts00401
Organism: Thermus thermophilus SG0.5JP17-16 (Prokaryotes > Bacteria > Deinococcota > Thermus)
Genes are placed on KEGG's reference pathway by orthology. The organism may not use every step.
Class: Metabolism > Biosynthesis of other secondary metabolites

[Reactions]
- L-Tyrosine <=> 3-(4-Hydroxyphenyl)pyruvate. L-Tyrosine + 2-Oxoglutarate <=> 3-(4-Hydroxyphenyl)pyruvate + L-Glutamate (R00734, EC 2.6.1.1, 2.6.1.9). Catalysed by aspartate aminotransferase: Ththe16_0341; histidinol-phosphate aminotransferase: Ththe16_0428, Ththe16_2306.
- Prephenate => 3-(4-Hydroxyphenyl)pyruvate. Prephenate + NAD+ <=> 3-(4-Hydroxyphenyl)pyruvate + CO2 + NADH + H+ (R01728, EC 1.3.1.12). Catalysed by prephenate dehydrogenase: Ththe16_0804.
